One subsystem of SRR9206407.asm1 (Gibbons-Lab/2021_microbiome_course_data), a genome-scale metabolic model of an organism or community that the file does not name: 28 reactions and 29 genes.
The model file names no subsystems; reactions are grouped by the subsystem or pathway that their identifiers have in BiGG, VMH, KEGG or MetaCyc, so a group may be only a fragment of its pathway.

- L-Aspartate + GTP + IMP → N6-(1,2-Dicarboxyethyl)-AMP + GDP + 2 H+ + Phosphate in the cytosol. Adenylosuccinate synthase (EC 6.3.4.4), encoded by k141_60_16. Rhea 15753, 15754; KEGG R01135; MetaNetX MNXR95495.
- N6-(1,2-Dicarboxyethyl)-AMP ⇌ AMP + Fumarate in the cytosol. Adenylsuccinate lyase (EC 4.3.2.2), encoded by k141_9_48. Rhea 16853, 16854; KEGG R01083; MetaNetX MNXR95493.
- (S)-2-[5-Amino-1-(5-phospho-D-ribosyl)imidazole-4-carboxamido]succinate ⇌ 5-Amino-1-(5-Phospho-D-ribosyl)imidazole-4-carboxamide + Fumarate in the cytosol. Adenylosuccinate lyase (EC 4.3.2.2), encoded by k141_9_48. Rhea 23920, 23921; KEGG R04559; MetaNetX MNXR108966.
- 10-Formyltetrahydrofolate + 5-Amino-1-(5-Phospho-D-ribosyl)imidazole-4-carboxamide ⇌ 5-Formamido-1-(5-phospho-D-ribosyl)imidazole-4-carboxamide + 5,6,7,8-Tetrahydrofolate in the cytosol. Phosphoribosylaminoimidazolecarboxamide formyltransferase (EC 2.1.2.3), encoded by k141_53_18 or k141_68_24. Rhea 22192, 22193; KEGG R04560; MetaNetX MNXR95639.
- H2O + IMP ⇌ 5-Formamido-1-(5-phospho-D-ribosyl)imidazole-4-carboxamide in the cytosol. IMP cyclohydrolase (EC 2.1.2.3, 3.5.4.10), encoded by k141_53_18 or k141_68_24. Rhea 18445, 18446; KEGG R01127; MetaNetX MNXR100783.
- 10-Formyltetrahydrofolate + N1-(5-Phospho-D-ribosyl)glycinamide ⇌ N2-Formyl-N1-(5-phospho-D-ribosyl)glycinamide + H+ + 5,6,7,8-Tetrahydrofolate in the cytosol. Phosphoribosylglycinamide formyltransferase (EC 2.1.2.2), encoded by k141_22_130 or k141_38_105 or k141_59_50 or k141_67_17. Rhea 15053, 15054; KEGG R04325; MetaNetX MNXR99623.
- ATP + N2-Formyl-N1-(5-phospho-D-ribosyl)glycinamide + L-Glutamine + H2O → ADP + 2-(Formamido)-N1-(5-phospho-D-ribosyl)acetamidine + L-Glutamate + 2 H+ + Phosphate in the cytosol. Phosphoribosylformylglycinamidine synthase (EC 6.3.5.3), encoded by k141_31_79. Rhea 17129, 17130; MetaNetX MNXR138721.
- ATP + 2-(Formamido)-N1-(5-phospho-D-ribosyl)acetamidine → ADP + 5-amino-1-(5-phospho-D-ribosyl)imidazole + H+ + Phosphate in the cytosol. Phosphoribosylaminoimidazole synthase (EC 6.3.3.1), encoded by k141_38_105. Rhea 23032, 23033; MetaNetX MNXR138720.
- 5-amino-1-(5-phospho-D-ribosyl)imidazole + ATP + Bicarbonate → 5-phosphoribosyl-5-carboxyaminoimidazole + ADP + H+ + Phosphate in the cytosol. Phosphoribosylaminoimidazole carboxylase (EC 6.3.4.18), encoded by k141_50_91 or k141_67_17. Rhea 19317, 19318; MetaNetX MNXR95644.
- 5-amino-1-(5-phospho-D-ribosyl)imidazole-4-carboxylate ⇌ 5-phosphoribosyl-5-carboxyaminoimidazole in the cytosol. Phosphoribosylaminoimidazole carboxylase (mutase rxn) (EC 5.4.99.18), encoded by k141_50_91. Rhea 13193, 13194; KEGG R07405; MetaNetX MNXR95645.
- (S)-Dihydroorotate + Fumarate → Orotate + Succinate in the cytosol. Fumarate dependent DHORD (EC 1.3.98.1), encoded by k141_17_3 or k141_59_22. Rhea 30059, 30060; KEGG R01867; MetaNetX MNXR97425.
- Orotidine 5'-phosphate + Diphosphate ⇌ Orotate + 5-Phospho-alpha-D-ribose 1-diphosphate in the cytosol. Orotate phosphoribosyltransferase (EC 2.4.2.10), encoded by k141_26_9. Rhea 10380, 10381; KEGG R01870; MetaNetX MNXR102231.
- L-Glutamine + H2O + 5-Phospho-alpha-D-ribose 1-diphosphate → L-Glutamate + Diphosphate + 5-Phospho-beta-D-ribosylamine in the cytosol. Glutamine phosphoribosyldiphosphate amidotransferase (EC 2.4.2.14), encoded by k141_39_8 or k141_49_24. Rhea 14905, 14906; KEGG R01072; MetaNetX MNXR100287.
- ATP + Glycine + 5-Phospho-beta-D-ribosylamine ⇌ ADP + N1-(5-Phospho-D-ribosyl)glycinamide + H+ + Phosphate in the cytosol. Phosphoribosylglycinamide synthase (EC 6.3.4.13), encoded by k141_38_105. KEGG R04144; MetaNetX MNXR103139.
- ATP + Formate + N1-(5-Phospho-D-ribosyl)glycinamide → ADP + N2-Formyl-N1-(5-phospho-D-ribosyl)glycinamide + H+ + Phosphate in the cytosol. GAR transformylase-T (EC 2.1.2.-), encoded by k141_22_130 or k141_67_17. Rhea 24829, 24830; KEGG R06974; MetaNetX MNXR100042.
- L-Aspartate + Carbamoyl phosphate → N-Carbamoyl-L-aspartate + H+ + Phosphate in the cytosol. Aspartate carbamoyltransferase (EC 2.1.3.2), encoded by k141_29_143 or k141_49_22 or (k141_16_45 and k141_29_143). Rhea 20013, 20014; KEGG R01397; MetaNetX MNXR96080.
- (S)-Dihydroorotate + H2O ⇌ N-Carbamoyl-L-aspartate + H+ in the cytosol. Dihydroorotase (EC 3.5.2.3), encoded by k141_16_45 or k141_49_22. Rhea 24296, 24297; KEGG R01993; MetaNetX MNXR97428.
- ATP + L-Glutamine + H2O + UTP → ADP + CTP + L-Glutamate + 2 H+ + Phosphate in the cytosol. CTP synthase (glutamine) (EC 6.3.4.2), encoded by k141_58_70. Rhea 26426, 26427; KEGG R00573; MetaNetX MNXR96945.
- (S)-Dihydroorotate + Ubiquinone-8 → Orotate + Ubiquinol-8 in the cytosol. Dihydoorotic acid dehydrogenase (quinone8), encoded by (k141_17_2 and k141_17_3) or (k141_17_2 and k141_59_22). Rhea 28687, 28688; MetaNetX MNXR97418.
- (S)-Dihydroorotate + Menaquinone 8 → Menaquinol 8 + Orotate in the cytosol. Dihydroorotic acid (menaquinone-8), encoded by k141_17_2 and k141_17_3. Rhea 29199, 29200; MetaNetX MNXR97421.
- (S)-Dihydroorotate + O2 → Hydrogen peroxide + Orotate in the cytosol. Dihydoorotic acid dehydrogenase  irreversible (EC 1.3.99.11), encoded by k141_17_2 and k141_17_3. Rhea 15441, 15442; MetaNetX MNXR97426.
- H2O + IMP + NAD+ → H+ + NADH + Xanthosine 5'-phosphate in the cytosol. IMP dehydrogenase (EC 1.1.1.205), encoded by k141_24_75 or k141_9_117. Rhea 11708, 11709; KEGG R01130; MetaNetX MNXR100830.
- ATP + Ammonium + Xanthosine 5'-phosphate → AMP + GMP + 2 H+ + Diphosphate in the cytosol. GMP synthase (EC 6.3.5.2), encoded by k141_61_172. Rhea 18301, 18302; KEGG R01230; MetaNetX MNXR100383.
- DATP + GMP ⇌ DADP + GDP in the cytosol. Guanylate kinase  GMPdATP (EC 2.7.4.8), encoded by k141_66_124. MetaNetX MNXR100145.
- ATP + L-Glutamine + H2O + Xanthosine 5'-phosphate → AMP + L-Glutamate + GMP + 2 H+ + Diphosphate in the cytosol. GMP synthase (EC 6.3.5.2), encoded by k141_61_172. Rhea 11680, 11681; KEGG R01231; MetaNetX MNXR100384.
- H+ + Orotidine 5'-phosphate → CO2 + UMP in the cytosol. Orotidine-5'-phosphate decarboxylase (EC 4.1.1.23), encoded by k141_61_213. Rhea 11596, 11597; KEGG R00965; MetaNetX MNXR102190.
- 5-amino-1-(5-phospho-D-ribosyl)imidazole-4-carboxylate + L-Aspartate + ATP → (S)-2-[5-Amino-1-(5-phospho-D-ribosyl)imidazole-4-carboxamido]succinate + ADP + H+ + Phosphate in the cytosol. Phosphoribosylaminoimidazolesuccinocarboxamide synthase (EC 6.3.2.6), encoded by k141_61_205. Rhea 22628, 22629; KEGG R04591; MetaNetX MNXR108987.
- Alpha-D-Ribose 5-phosphate + Uracil ⇌ H2O + Pseudouridine 5 phosphate in the cytosol. YUMP synthetase, encoded by k141_38_75 or (k141_26_31 and k141_9_47). MetaNetX MNXR103310.

Genes: k141_9_48, k141_60_16, k141_53_18, k141_68_24, k141_50_91, k141_67_17, k141_29_143, k141_49_22, k141_16_45, k141_58_70, k141_17_2, k141_17_3, k141_59_22, k141_22_130, k141_38_105, k141_59_50, k141_66_124, k141_39_8, k141_49_24, k141_61_172, k141_24_75, k141_9_117, k141_61_213, k141_26_9, k141_61_205, k141_31_79, k141_38_75, k141_26_31, k141_9_47

Subsystem: Purine and Pyrimidine Biosynthesis